One subsystem of AGORA2 Enterococcus faecium E1071, a genome-scale metabolic model of Enterococcus faecium E1071, version 2.01: 10 reactions and 11 genes.

1. 2 dehydropantoate formaldehyde lyase 3 methyl 2 oxobutanoate forming
   2-Dehydropantoate ⇌ 3-methyl-2-oxobutanoate + formaldehyde  (cytosol)
   Genes: EFME1071_RS13660

2. acyl-carrier protein synthase, EC 2.7.8.7
   apoprotein + Coenzyme A → acyl carrier protein + proton + adenosine 3,5-bismonophosphate(4-)  (cytosol)
   Genes: EFME1071_RS06415

3. 2-dehydropantoate 2-reductase, EC 1.1.1.169
   2-Dehydropantoate + proton + Nicotinamide adenine dinucleotide phosphate - reduced → Nicotinamide adenine dinucleotide phosphate + (R)-Pantoate  (cytosol)
   Genes: 535205.4.1230.peg or 535205.4.126.peg

4. Pantothenate Kinase, EC 2.7.1.33
   ATP + (R)-Pantothenate → D-4-Phosphopantothenate + ADP + proton  (cytosol)
   Genes: 535205.4.696_7.peg

5. Phosphopantothenate-Cysteine Ligase, EC 6.3.2.-, 6.3.2.5
   D-4-Phosphopantothenate + ATP + L-cysteine → N-((R)-4-Phosphopantothenoyl)-L-cysteine + AMP + proton + Diphosphate  (cytosol)
   Genes: EFME1071_RS04975 or EFME1071_RS04970

6. Phosphopantothenoylcysteine Decarboxylase, EC 4.1.1.36
   N-((R)-4-Phosphopantothenoyl)-L-cysteine + proton → Carbon dioxide + Pantetheine 4-phosphate  (cytosol)
   Genes: 535205.4.273.peg

7. Phosphopantetheine Adenylyltransferase (Ec 2.7.7.3)
   ATP + proton + Pantetheine 4-phosphate → Dephospho-CoA + Diphosphate  (cytosol)
   Genes: 535205.4.1976_15.peg

8. Dephospho Coenzyme A Kinase, EC 2.7.1.24
   ATP + Dephospho-CoA → ADP + Coenzyme A + proton  (cytosol)
   Genes: 535205.4.1635_12.peg

9. ATP:Pantothenate 4-Phosphotransferase, EC 2.7.1.33
   ATP + pantetheine ⇌ ADP + proton + Pantetheine 4-phosphate  (cytosol)
   Genes: 535205.4.696_7.peg

10. (R)-4-Phosphopantothenate:L-Cysteine Ligase Ec:6.3.2.5
   D-4-Phosphopantothenate + CTP + L-cysteine → N-((R)-4-Phosphopantothenoyl)-L-cysteine + CMP + proton + Diphosphate  (cytosol)
   Genes: 535205.4.272.peg

Genes: EFME1071_RS13660, EFME1071_RS06415, 535205.4.1635_12.peg, 535205.4.1230.peg, 535205.4.126.peg, 535205.4.696_7.peg, 535205.4.273.peg, EFME1071_RS04975, EFME1071_RS04970, 535205.4.1976_15.peg, 535205.4.272.peg

Subsystem: CoA synthesis